One subsystem of EL (cumbof/muODE), a genome-scale metabolic model of an organism or community that the file does not name: 15 reactions and 2 genes.

1. ATP:2'-deoxy-5-hydroxymethylcytidine-5'-diphosphate phosphotransferase, EC 2.7.4.6
   ATP + 2'-Deoxy-5-hydroxymethylcytidine-5'-diphosphate <=> ADP + 2'-Deoxy-5-hydroxymethylcytidine-5'-triphosphate  (cytosol)
   KEGG R00139; MetaNetX MNXR106405

2. ATP:UDP phosphotransferase, EC 2.7.4.6
   ATP + UDP <=> ADP + UTP  (cytosol)
   KEGG R00156; MetaNetX MNXR101935

3. ATP:UMP phosphotransferase, EC 2.7.4.22, 2.7.4.14
   H+ + ATP + UMP <=> ADP + UDP  (cytosol)
   Genes: CP001726_1_1331 or CP001726_1_2467
   KEGG R00158; MetaNetX MNXR105118

4. ATP:GDP phosphotransferase, EC 2.7.4.6
   ATP + GDP <=> ADP + GTP  (cytosol)
   KEGG R00330; MetaNetX MNXR96119

5. ATP:nucleoside-diphosphate phosphotransferase, EC 2.7.4.6
   ATP + NDP <=> ADP + NTP  (cytosol)
   KEGG R00331; MetaNetX MNXR106478

6. ATP:CMP phosphotransferase, EC 2.7.4.22, 2.7.4.14
   H+ + ATP + CMP => ADP + CDP  (cytosol)
   Genes: CP001726_1_1331 or CP001726_1_2467
   KEGG R00512; MetaNetX MNXR97047

7. ATP:CDP phosphotransferase, EC 2.7.4.6
   ATP + CDP <=> ADP + CTP  (cytosol)
   KEGG R00570; MetaNetX MNXR101936

8. ATP:IDP phosphotransferase, EC 2.7.4.6
   ATP + IDP <=> ADP + ITP  (cytosol)
   KEGG R00722; MetaNetX MNXR101941

9. ATP:dADP phosphotransferase, EC 2.7.4.6
   ATP + dADP <=> ADP + dATP  (cytosol)
   KEGG R01137; MetaNetX MNXR101940

10. ATP:dCMP phosphotransferase, EC 2.7.4.22, 2.7.4.14
   H+ + ATP + dCMP <=> ADP + dCDP  (cytosol)
   Genes: CP001726_1_1331 or CP001726_1_2467
   KEGG R01665; MetaNetX MNXR97053

11. ATP:dCDP phosphotransferase, EC 2.7.4.6
   ATP + dCDP <=> ADP + dCTP  (cytosol)
   KEGG R02326; MetaNetX MNXR101939

12. ATP:dGDP phosphotransferase, EC 2.7.4.6
   ATP + dGDP <=> ADP + dGTP  (cytosol)
   KEGG R01857; MetaNetX MNXR96118

13. ATP:dTDP phosphotransferase, EC 2.7.4.6
   ATP + dTDP <=> ADP + TTP  (cytosol)
   KEGG R02093; MetaNetX MNXR101937

14. ATP:dUDP phosphotransferase, EC 2.7.4.6
   ATP + dUDP <=> ADP + dUTP  (cytosol)
   KEGG R02331; MetaNetX MNXR101938

15. ATP:dIDP phosphotransferase, EC 2.7.4.6
   ATP + dIDP <=> ADP + dITP  (cytosol)
   KEGG R03530; MetaNetX MNXR101934

Subsystem: CMP phosphorylation